# Pentose phosphate pathway - Synechococcus sp. WH 8103
KEGG pathway synw00030
Organism: Synechococcus sp. WH 8103 (Prokaryotes > Bacteria > Cyanobacteriota > Synechococcus)
The steps and any description are KEGG's general ones. This genome's genes are matched to them by orthology.
Class: Metabolism > Carbohydrate metabolism

The pentose phosphate pathway is a process of glucose turnover that produces NADPH as reducing equivalents and pentoses as essential parts of nucleotides. There are two different phases in the pathway. One is irreversible oxidative phase in which glucose-6P is converted to ribulose-5P by oxidative decarboxylation, and NADPH is generated. The other is reversible non-oxidative phase in which phosphorylated sugars are interconverted to generate xylulose-5P, ribulose-5P, and ribose-5P. Phosphoribosyl pyrophosphate (PRPP) formed from ribose-5P is an activated compound used in the biosynthesis of histidine and purine/pyrimidine nucleotides. This pathway map also shows the Entner-Doudoroff pathway where 6-P-gluconate is dehydrated and then cleaved into pyruvate and glyceraldehyde-3P.

## Pentose phosphate pathway (Pentose phosphate cycle) (module M00004, complete in this genome)
1. beta-D-Glucose 6-phosphate => D-Glucono-1,5-lactone 6-phosphate. beta-D-Glucose 6-phosphate + NADP+ <=> D-Glucono-1,5-lactone 6-phosphate + NADPH + H+ (R02736, EC 1.1.1.363, 1.1.1.49). Catalysed by glucose-6-phosphate 1-dehydrogenase: zwf (SynWH8103_00854). Alternatively: beta-D-Glucose 6-phosphate + NAD+ <=> D-Glucono-1,5-lactone 6-phosphate + NADH + H+ (R10907, EC 1.1.1.363). Catalysed by glucose-6-phosphate 1-dehydrogenase: zwf.
2. D-Glucono-1,5-lactone 6-phosphate => 6-Phospho-D-gluconate. D-Glucono-1,5-lactone 6-phosphate + H2O <=> 6-Phospho-D-gluconate (R02035, EC 3.1.1.31). Catalysed by 6-phosphogluconolactonase: pgl (SynWH8103_01255).
3. 6-Phospho-D-gluconate => D-Ribulose 5-phosphate. 6-Phospho-D-gluconate + NADP+ <=> D-Ribulose 5-phosphate + CO2 + NADPH + H+ (R01528, EC 1.1.1.44). Catalysed by 6-phosphogluconate dehydrogenase: gnd (SynWH8103_01254). Alternatively: 6-Phospho-D-gluconate + NAD+ <=> D-Ribulose 5-phosphate + CO2 + NADH + H+ (R10221, EC 1.1.1.343). Catalysed by 6-phosphogluconate dehydrogenase: gnd.
4. D-Ribulose 5-phosphate <=> D-Xylulose 5-phosphate (R01529, EC 5.1.3.1). Catalysed by ribulose-phosphate 3-epimerase: rpe (SynWH8103_01250).
5. From the product of step 3: D-Ribulose 5-phosphate <=> D-Ribose 5-phosphate. D-Ribose 5-phosphate <=> D-Ribulose 5-phosphate (R01056, EC 5.3.1.6). Catalysed by ribose 5-phosphate isomerase A: rpiA (SynWH8103_00704).
6. D-Ribose 5-phosphate + D-Xylulose 5-phosphate <=> Sedoheptulose 7-phosphate + D-Glyceraldehyde 3-phosphate. Sedoheptulose 7-phosphate + D-Glyceraldehyde 3-phosphate <=> D-Ribose 5-phosphate + D-Xylulose 5-phosphate (R01641, EC 2.2.1.1). Catalysed by transketolase: tktA (SynWH8103_00158).
7. Sedoheptulose 7-phosphate + D-Glyceraldehyde 3-phosphate <=> D-Erythrose 4-phosphate + D-Fructose 6-phosphate (R08575, EC 2.2.1.2). Catalysed by transaldolase: tal (SynWH8103_02013).
8. D-Erythrose 4-phosphate + D-Xylulose 5-phosphate <=> D-Fructose 6-phosphate + D-Glyceraldehyde 3-phosphate. D-Fructose 6-phosphate + D-Glyceraldehyde 3-phosphate <=> D-Erythrose 4-phosphate + D-Xylulose 5-phosphate (R01067, EC 2.2.1.1). Catalysed by transketolase: tktA.
9. D-Fructose 6-phosphate <=> alpha-D-Glucose 6-phosphate. alpha-D-Glucose 6-phosphate <=> D-Fructose 6-phosphate (R13199, EC 5.3.1.9). Catalysed by glucose-6-phosphate isomerase: SynWH8103_01393.
10. alpha-D-Glucose 6-phosphate <=> beta-D-Glucose 6-phosphate (R02739, EC 5.3.1.9). Catalysed by glucose-6-phosphate isomerase: SynWH8103_01393.

## Further reactions
* D-Fructose 1,6-bisphosphate <=> D-Glyceraldehyde 3-phosphate. D-Fructose 1,6-bisphosphate <=> Glycerone phosphate + D-Glyceraldehyde 3-phosphate (R01068, EC 4.1.2.13). Catalysed by fructose-bisphosphate aldolase, class II: fbaA (SynWH8103_00902).
* 2-Dehydro-3-deoxy-6-phospho-D-gluconate <=> D-Glyceraldehyde 3-phosphate + Pyruvate (R05605, EC 4.1.2.14). Catalysed by 2-dehydro-3-deoxyphosphogluconate aldolase / (4S)-4-hydroxy-2-oxoglutarate aldolase: SynWH8103_00335.
* D-Ribose 5-phosphate <=> 5-Phospho-alpha-D-ribose 1-diphosphate. ATP + D-Ribose 5-phosphate <=> AMP + 5-Phospho-alpha-D-ribose 1-diphosphate (R01049, EC 2.7.6.1). Catalysed by ribose-phosphate pyrophosphokinase: prsA (SynWH8103_01104).
* D-Fructose 1,6-bisphosphate => D-Fructose 6-phosphate. D-Fructose 1,6-bisphosphate + H2O <=> D-Fructose 6-phosphate + Orthophosphate (R00762, EC 3.1.3.11). Catalysed by fructose-1,6-bisphosphatase II / sedoheptulose-1,7-bisphosphatase: fbp-sbp (SynWH8103_01251).
* alpha-D-Glucose 6-phosphate <=> beta-D-Fructose 6-phosphate (R02740, EC 5.3.1.9). Catalysed by glucose-6-phosphate isomerase: SynWH8103_01393.
* D-Ribose <=> D-Ribose 5-phosphate. ATP + D-Ribose <=> ADP + D-Ribose 5-phosphate (R01051, EC 2.7.1.15). Catalysed by ribokinase: SynWH8103_01754.
* alpha-D-Ribose 1-phosphate <=> D-Ribose 5-phosphate (R01057, EC 5.4.2.2). Catalysed by phosphoglucomutase: SynWH8103_02472.
* 2-Deoxy-D-ribose 5-phosphate <=> D-Glyceraldehyde 3-phosphate. 2-Deoxy-D-ribose 5-phosphate <=> D-Glyceraldehyde 3-phosphate + Acetaldehyde (R01066, EC 4.1.2.4). Catalysed by deoxyribose-phosphate aldolase: SynWH8103_00764.
* Deoxyribose <=> 2-Deoxy-D-ribose 5-phosphate. 2-Deoxy-D-ribose 5-phosphate + ADP <=> Deoxyribose + ATP (R02750, EC 2.7.1.15). Catalysed by ribokinase: SynWH8103_01754.

## Modules complete in this genome
* Pentose phosphate pathway (Pentose phosphate cycle) (M00004)
* PRPP biosynthesis, ribose-5P => PRPP (M00005)
* Pentose phosphate pathway, oxidative phase, glucose-6P => ribulose-5P (M00006)
* Pentose phosphate pathway, non-oxidative phase, fructose-6P => ribose-5P (M00007)
